ecModel_batch (SysBioChalmers/EnzymeConstrained_humanModels): Fatty acid oxidation (part 6 of 9)
Organism: Homo sapiens
1401 reactions and 70 genes.

823. Fatty Acid Beta Oxidation (C8:1->C6:1), Peroxisomal (No1) (FAOXC81C61xNo1)
   CoA [peroxisome] + H2O [peroxisome] + NAD+ [peroxisome] + O2 [peroxisome] + 5-Octenoyl Coenzyme A [peroxisome] + 1.5288e-07 prot_Q08426 [extracellular] + 1.5288e-07 prot_Q15067 [extracellular] + 1.5288e-07 prot_P09110 [extracellular] + 1.5288e-07 prot_P51659 [extracellular] → acetyl-CoA [peroxisome] + H+ [peroxisome] + H2O2 [peroxisome] + NADH [peroxisome] + 3-Hexenoyl Coenzyme A [peroxisome]
   Genes: ACAA1 and EHHADH and HSD17B4 and ACOX1

824. Isomerization (C6:1), Peroxisomal (arm) (arm_FAOXC61x)
   3-Hexenoyl Coenzyme A → pmet_FAOXC61x  (peroxisome)
   Genes: EHHADH or ECI2

825. Isomerization (C6:1), Peroxisomal (No1) (FAOXC61xNo1)
   1.5288e-07 prot_Q08426 [extracellular] + pmet_FAOXC61x [peroxisome] → (2E)-hexenoyl-CoA [peroxisome]
   Genes: EHHADH

826. Fatty Acid Beta Oxidation (C6:1->C4:0), Peroxisomal (No1) (FAOXC61C4xNo1)
   (2E)-hexenoyl-CoA [peroxisome] + CoA [peroxisome] + H2O [peroxisome] + NAD+ [peroxisome] + 1.5288e-07 prot_Q08426 [extracellular] + 1.5288e-07 prot_P09110 [extracellular] + 1.5288e-07 prot_P51659 [extracellular] → acetyl-CoA [peroxisome] + butyryl-CoA [peroxisome] + H+ [peroxisome] + NADH [peroxisome]
   Genes: ACAA1 and EHHADH and HSD17B4

827. Isomerization (C6:1), Peroxisomal (No2) (FAOXC61xNo2)
   1.0175e-05 prot_O75521 [extracellular] + pmet_FAOXC61x [peroxisome] → (2E)-hexenoyl-CoA [peroxisome]
   Genes: ECI2

828. Isomerization (C10:2), Peroxisomal (No2) (FAOXC102xNo2)
   1.0175e-05 prot_O75521 [extracellular] + pmet_FAOXC102x [peroxisome] → 2,7-Decadienoyl Coenzyme A [peroxisome]
   Genes: ECI2

829. Isomerization (C12:3), Peroxisomal (No2) (FAOXC123xNo2)
   1.0175e-05 prot_O75521 [extracellular] + pmet_FAOXC123x [peroxisome] → 2,6,9-Dodecatrienoyl Coenzyme A [peroxisome]
   Genes: ECI2

830. Isomerization (C16:4), Peroxisomal (No2) (FAOXC164xNo2)
   1.0175e-05 prot_O75521 [extracellular] + pmet_FAOXC164x [peroxisome] → 2,7,10,13-Hexadecatetraenoyl Coenzyme A [peroxisome]
   Genes: ECI2

831. Beta Oxidation of Long Chain Fatty Acid (No2) (FAOXC2051843xNo2)
   1.4172e-06 prot_Q15067 [extracellular] + 1.4172e-06 prot_P09110 [extracellular] + 1.4172e-06 prot_P51659 [extracellular] + pmet_FAOXC2051843x [peroxisome] → acetyl-CoA [peroxisome] + H+ [peroxisome] + NADH [peroxisome] + (6Z,9Z,12Z,15Z)-octadecatetraenoyl-CoA [peroxisome]
   Genes: ACAA1 and HSD17B4 and ACOX1

832. Beta Oxidation of Long Chain Fatty Acid (No2) (FAOXC2252053xNo2)
   1.5288e-07 prot_Q08426 [extracellular] + 1.5288e-07 prot_Q15067 [extracellular] + 1.5288e-07 prot_P09110 [extracellular] + pmet_FAOXC2252053x [peroxisome] → acetyl-CoA [peroxisome] + H+ [peroxisome] + H2O2 [peroxisome] + NADH [peroxisome] + (5Z,8Z,11Z,14Z,17Z)-eicosapentaenoyl-CoA [peroxisome]
   Genes: ACAA1 and EHHADH and ACOX1

833. Fatty Acid Beta Oxidation (C22:5->C22:6), Peroxisomal (No1) (FAOXC225C226xNo1)
   (4Z,7Z,10Z,13Z,16Z)-docosapentaenoyl-CoA [peroxisome] + O2 [peroxisome] + 12.8601 prot_Q15067 [extracellular] → H2O2 [peroxisome] + 2,4,7,10,13,16-Docosahexenoyl Coenzyme A [peroxisome]
   Genes: ACOX1

834. Fatty Acid Beta Oxidation (C22:6->C22:5), Peroxisomal (No1) (FAOXC226C225xNo1)
   H+ [peroxisome] + NADPH [peroxisome] + 2,4,7,10,13,16-Docosahexenoyl Coenzyme A [peroxisome] + 2.924e-05 prot_Q9NUI1 [extracellular] → NADP+ [peroxisome] + 3,7,10,13,16-Docosapentenoyl Coenzyme A [peroxisome]
   Genes: DECR2

835. Isomerization (C22:5), Peroxisomal (arm) (arm_FAOXC225x)
   3,7,10,13,16-Docosapentenoyl Coenzyme A → pmet_FAOXC225x  (peroxisome)
   Genes: EHHADH or ECI2

836. Isomerization (C22:5), Peroxisomal (No1) (FAOXC225xNo1)
   1.5288e-07 prot_Q08426 [extracellular] + pmet_FAOXC225x [peroxisome] → 2,7,10,13,16-Docosapentenoyl Coenzyme A [peroxisome]
   Genes: EHHADH

837. Fatty Acid Beta Oxidation (C22:5->C20:4), Peroxisomal (No1) (FAOXC225C204xNo1)
   CoA [peroxisome] + H2O [peroxisome] + NAD+ [peroxisome] + 2,7,10,13,16-Docosapentenoyl Coenzyme A [peroxisome] + 1.5288e-07 prot_Q08426 [extracellular] + 1.5288e-07 prot_P09110 [extracellular] + 1.5288e-07 prot_P51659 [extracellular] → acetyl-CoA [peroxisome] + H+ [peroxisome] + NADH [peroxisome] + 5,8,11,14-Eicosatetraenoyl Coenzyme A [peroxisome]
   Genes: ACAA1 and EHHADH and HSD17B4

838. Fatty Acid Beta Oxidation (C20:4->C20:5), Peroxisomal (No1) (FAOXC204C205xNo1)
   O2 [peroxisome] + 5,8,11,14-Eicosatetraenoyl Coenzyme A [peroxisome] + 12.8601 prot_Q15067 [extracellular] → H2O2 [peroxisome] + 2,5,8,11,14-Eicosapentaenoyl Coenzyme A [peroxisome]
   Genes: ACOX1

839. Fatty Acid Beta Oxidation (C20:5->C18:4), Peroxisomal (No1) (FAOXC205C184xNo1)
   CoA [peroxisome] + H2O [peroxisome] + NAD+ [peroxisome] + 2,5,8,11,14-Eicosapentaenoyl Coenzyme A [peroxisome] + 1.5288e-07 prot_Q08426 [extracellular] + 1.5288e-07 prot_P09110 [extracellular] + 1.5288e-07 prot_P51659 [extracellular] → acetyl-CoA [peroxisome] + H+ [peroxisome] + NADH [peroxisome] + 3,6,9,12-Octadecatetraenoyl Coenzyme A [peroxisome]
   Genes: ACAA1 and EHHADH and HSD17B4

840. Isomerization (C18:4), Peroxisomal (arm) (arm_FAOXC184x)
   3,6,9,12-Octadecatetraenoyl Coenzyme A → pmet_FAOXC184x  (peroxisome)
   Genes: EHHADH or ECI2

841. Isomerization (C18:4), Peroxisomal (No1) (FAOXC184xNo1)
   1.5288e-07 prot_Q08426 [extracellular] + pmet_FAOXC184x [peroxisome] → 2,6,9,12-Octadecatetraenoyl Coenzyme A [peroxisome]
   Genes: EHHADH

842. Fatty Acid Beta Oxidation (C18:4->C16:3), Peroxisomal (No1) (FAOXC184C163xNo1)
   CoA [peroxisome] + H2O [peroxisome] + NAD+ [peroxisome] + 2,6,9,12-Octadecatetraenoyl Coenzyme A [peroxisome] + 1.5288e-07 prot_Q08426 [extracellular] + 1.5288e-07 prot_P09110 [extracellular] + 1.5288e-07 prot_P51659 [extracellular] → acetyl-CoA [peroxisome] + H+ [peroxisome] + NADH [peroxisome] + 4,7,10-Hexadecatrienoyl Coenzyme A [peroxisome]
   Genes: ACAA1 and EHHADH and HSD17B4

843. Fatty Acid Beta Oxidation (C16:3->C16:4), Peroxisomal (No1) (FAOXC163C164xNo1)
   O2 [peroxisome] + 4,7,10-Hexadecatrienoyl Coenzyme A [peroxisome] + 12.8601 prot_Q15067 [extracellular] → H2O2 [peroxisome] + 2,4,7,10-Hexadecatetraenoyl Coenzyme A [peroxisome]
   Genes: ACOX1

844. Fatty Acid Beta Oxidation (C16:4->C16:3), Peroxisomal (No1) (FAOXC164C163xNo1)
   H+ [peroxisome] + NADPH [peroxisome] + 2,4,7,10-Hexadecatetraenoyl Coenzyme A [peroxisome] + 2.924e-05 prot_Q9NUI1 [extracellular] → NADP+ [peroxisome] + 3,7,10-Hexadecatrienoyl Coenzyme A [peroxisome]
   Genes: DECR2

845. Isomerization (C16:3), Peroxisomal (arm) (arm_FAOXC163x)
   3,7,10-Hexadecatrienoyl Coenzyme A → pmet_FAOXC163x  (peroxisome)
   Genes: EHHADH or ECI2

846. Isomerization (C16:3), Peroxisomal (No1) (FAOXC163xNo1)
   1.5288e-07 prot_Q08426 [extracellular] + pmet_FAOXC163x [peroxisome] → 2,7,10-Hexadecatrienoyl Coenzyme A [peroxisome]
   Genes: EHHADH

847. Fatty Acid Beta Oxidation (C16:3->C14:2), Peroxisomal (No1) (FAOXC163C142xNo1)
   CoA [peroxisome] + H2O [peroxisome] + NAD+ [peroxisome] + 2,7,10-Hexadecatrienoyl Coenzyme A [peroxisome] + 1.5288e-07 prot_Q08426 [extracellular] + 1.5288e-07 prot_P09110 [extracellular] + 1.5288e-07 prot_P51659 [extracellular] → acetyl-CoA [peroxisome] + H+ [peroxisome] + NADH [peroxisome] + 5,8-Tetradecadienoyl Coenzyme A [peroxisome]
   Genes: ACAA1 and EHHADH and HSD17B4

848. Fatty Acid Beta Oxidation (C14:2->C12:2), Peroxisomal (No1) (FAOXC142C122xNo1)
   CoA [peroxisome] + H2O [peroxisome] + NAD+ [peroxisome] + O2 [peroxisome] + 5,8-Tetradecadienoyl Coenzyme A [peroxisome] + 1.5288e-07 prot_Q08426 [extracellular] + 1.5288e-07 prot_Q15067 [extracellular] + 1.5288e-07 prot_P09110 [extracellular] + 1.5288e-07 prot_P51659 [extracellular] → acetyl-CoA [peroxisome] + H+ [peroxisome] + H2O2 [peroxisome] + NADH [peroxisome] + 3,6-Dodecadienoyl Coenzyme A [peroxisome]
   Genes: ACAA1 and EHHADH and HSD17B4 and ACOX1

849. Isomerization (C12:2), Peroxisomal (arm) (arm_FAOXC122x)
   3,6-Dodecadienoyl Coenzyme A → pmet_FAOXC122x  (peroxisome)
   Genes: EHHADH or ECI2

850. Isomerization (C12:2), Peroxisomal (No1) (FAOXC122xNo1)
   1.5288e-07 prot_Q08426 [extracellular] + pmet_FAOXC122x [peroxisome] → 2,6-Dodecadienoyl Coenzyme A [peroxisome]
   Genes: EHHADH

851. Fatty Acid Beta Oxidation (C12:2->C10:1), Peroxisomal (No1) (FOAXC122C101xNo1)
   CoA [peroxisome] + H2O [peroxisome] + NAD+ [peroxisome] + 2,6-Dodecadienoyl Coenzyme A [peroxisome] + 1.5288e-07 prot_Q08426 [extracellular] + 1.5288e-07 prot_P09110 [extracellular] + 1.5288e-07 prot_P51659 [extracellular] → 4-cis-decenoyl-CoA [peroxisome] + acetyl-CoA [peroxisome] + H+ [peroxisome] + NADH [peroxisome]
   Genes: ACAA1 and EHHADH and HSD17B4

852. RE1519X (arm) (arm_RE1519X)
   4-cis-decenoyl-CoA + FAD → pmet_RE1519X  (peroxisome)
   Genes: ACOX3 or ACOX1

853. RE1519X (No1) (RE1519XNo1)
   12.8601 prot_O15254 [extracellular] + pmet_RE1519X [peroxisome] → 2-trans-4-cis-decadienoyl-CoA [peroxisome] + FADH2 [peroxisome]
   Genes: ACOX3

854. Fatty Acid Beta Oxidation (C10:2->C10:1), Peroxisomal (No1) (FAOXC102C101xNo1)
   2-trans-4-cis-decadienoyl-CoA [peroxisome] + H+ [peroxisome] + NADPH [peroxisome] + 2.924e-05 prot_Q9NUI1 [extracellular] → NADP+ [peroxisome] + trans-3-decenoyl-CoA [peroxisome]
   Genes: DECR2

855. RE1519X (No2) (RE1519XNo2)
   12.8601 prot_Q15067 [extracellular] + pmet_RE1519X [peroxisome] → 2-trans-4-cis-decadienoyl-CoA [peroxisome] + FADH2 [peroxisome]
   Genes: ACOX1

856. Fatty Acid Beta Oxidation (C10:1->C10:2), Peroxisomal (No1) (FAOXC101C102xNo1)
   4-cis-decenoyl-CoA [peroxisome] + O2 [peroxisome] + 12.8601 prot_Q15067 [extracellular] → 2-trans-4-cis-decadienoyl-CoA [peroxisome] + H2O2 [peroxisome]
   Genes: ACOX1

857. Isomerization (C12:2), Peroxisomal (No2) (FAOXC122xNo2)
   1.0175e-05 prot_O75521 [extracellular] + pmet_FAOXC122x [peroxisome] → 2,6-Dodecadienoyl Coenzyme A [peroxisome]
   Genes: ECI2

858. Isomerization (C16:3), Peroxisomal (No2) (FAOXC163xNo2)
   1.0175e-05 prot_O75521 [extracellular] + pmet_FAOXC163x [peroxisome] → 2,7,10-Hexadecatrienoyl Coenzyme A [peroxisome]
   Genes: ECI2

859. Isomerization (C18:4), Peroxisomal (No2) (FAOXC184xNo2)
   1.0175e-05 prot_O75521 [extracellular] + pmet_FAOXC184x [peroxisome] → 2,6,9,12-Octadecatetraenoyl Coenzyme A [peroxisome]
   Genes: ECI2

860. Isomerization (C22:5), Peroxisomal (No2) (FAOXC225xNo2)
   1.0175e-05 prot_O75521 [extracellular] + pmet_FAOXC225x [peroxisome] → 2,7,10,13,16-Docosapentenoyl Coenzyme A [peroxisome]
   Genes: ECI2

861. Beta Oxidation of Long Chain Fatty Acid (No2) (FAOXC2452256xNo2)
   1.5288e-07 prot_Q08426 [extracellular] + 1.5288e-07 prot_Q15067 [extracellular] + 1.5288e-07 prot_P09110 [extracellular] + pmet_FAOXC2452256x [peroxisome] → (4Z,7Z,10Z,13Z,16Z)-docosapentaenoyl-CoA [peroxisome] + acetyl-CoA [peroxisome] + H+ [peroxisome] + H2O2 [peroxisome] + NADH [peroxisome]
   Genes: ACAA1 and EHHADH and ACOX1

862. Beta Oxidation of Long Chain Fatty Acid (arm) (arm_FAOXC246226x)
   (6Z,9Z,12Z,15Z,18Z,21Z)-tetracosahexaenoyl-CoA + CoA + H2O + NAD+ + O2 → pmet_FAOXC246226x  (peroxisome)
   Genes: (ACAA1 and HSD17B4 and ACOX1) or (ACAA1 and EHHADH and ACOX1)

863. Beta Oxidation of Long Chain Fatty Acid (No1) (FAOXC246226xNo1)
   1.4172e-06 prot_Q15067 [extracellular] + 1.4172e-06 prot_P09110 [extracellular] + 1.4172e-06 prot_P51659 [extracellular] + pmet_FAOXC246226x [peroxisome] → (4Z,7Z,10Z,13Z,16Z,19Z)-docosahexaenoyl-CoA [peroxisome] + acetyl-CoA [peroxisome] + H+ [peroxisome] + H2O2 [peroxisome] + NADH [peroxisome]
   Genes: ACAA1 and HSD17B4 and ACOX1

864. Beta Oxidation of Long Chain Fatty Acid (arm) (arm_FAOXC226205x)
   (4Z,7Z,10Z,13Z,16Z,19Z)-docosahexaenoyl-CoA + CoA + H2O + NAD+ → pmet_FAOXC226205x  (peroxisome)
   Genes: (ACAA1 and HSD17B4 and ACOX1) or (ACAA1 and EHHADH and ACOX1)

865. Beta Oxidation of Long Chain Fatty Acid (No1) (FAOXC226205xNo1)
   1.4172e-06 prot_Q15067 [extracellular] + 1.4172e-06 prot_P09110 [extracellular] + 1.4172e-06 prot_P51659 [extracellular] + pmet_FAOXC226205x [peroxisome] → acetyl-CoA [peroxisome] + H+ [peroxisome] + NADH [peroxisome] + (5Z,8Z,11Z,14Z,17Z)-eicosapentaenoyl-CoA [peroxisome]
   Genes: ACAA1 and HSD17B4 and ACOX1

866. Beta Oxidation of Long Chain Fatty Acid (No2) (FAOXC226205xNo2)
   1.5288e-07 prot_Q08426 [extracellular] + 1.5288e-07 prot_Q15067 [extracellular] + 1.5288e-07 prot_P09110 [extracellular] + pmet_FAOXC226205x [peroxisome] → acetyl-CoA [peroxisome] + H+ [peroxisome] + NADH [peroxisome] + (5Z,8Z,11Z,14Z,17Z)-eicosapentaenoyl-CoA [peroxisome]
   Genes: ACAA1 and EHHADH and ACOX1

867. Beta Oxidation of Long Chain Fatty Acid (No2) (FAOXC246226xNo2)
   1.5288e-07 prot_Q08426 [extracellular] + 1.5288e-07 prot_Q15067 [extracellular] + 1.5288e-07 prot_P09110 [extracellular] + pmet_FAOXC246226x [peroxisome] → (4Z,7Z,10Z,13Z,16Z,19Z)-docosahexaenoyl-CoA [peroxisome] + acetyl-CoA [peroxisome] + H+ [peroxisome] + H2O2 [peroxisome] + NADH [peroxisome]
   Genes: ACAA1 and EHHADH and ACOX1

868. Beta Oxidation of Long Chain Fatty Acid (arm) (arm_FAOXC260240x)
   CoA + H2O + hexacosanoyl-CoA + NAD+ + O2 → pmet_FAOXC260240x  (peroxisome)
   Genes: (ACAA1 and HSD17B4 and ACOX1) or (ACAA1 and EHHADH and ACOX1)

869. Beta Oxidation of Long Chain Fatty Acid (No1) (FAOXC260240xNo1)
   1.4172e-06 prot_Q15067 [extracellular] + 1.4172e-06 prot_P09110 [extracellular] + 1.4172e-06 prot_P51659 [extracellular] + pmet_FAOXC260240x [peroxisome] → acetyl-CoA [peroxisome] + H+ [peroxisome] + H2O2 [peroxisome] + NADH [peroxisome] + tetracosanoyl-CoA [peroxisome]
   Genes: ACAA1 and HSD17B4 and ACOX1

870. Beta Oxidation of Long Chain Fatty Acid (arm) (arm_FAOXC240200x)
   2 CoA + 2 H2O + 2 NAD+ + 2 O2 + tetracosanoyl-CoA → pmet_FAOXC240200x  (peroxisome)
   Genes: (ACAA1 and HSD17B4 and ACOX1) or (ACAA1 and EHHADH and ACOX1)

871. Beta Oxidation of Long Chain Fatty Acid (No1) (FAOXC240200xNo1)
   1.4172e-06 prot_Q15067 [extracellular] + 1.4172e-06 prot_P09110 [extracellular] + 1.4172e-06 prot_P51659 [extracellular] + pmet_FAOXC240200x [peroxisome] → 2 acetyl-CoA [peroxisome] + eicosanoyl-CoA [peroxisome] + 2 H+ [peroxisome] + 2 H2O2 [peroxisome] + 2 NADH [peroxisome]
   Genes: ACAA1 and HSD17B4 and ACOX1

872. Beta Oxidation of Long Chain Fatty Acid (arm) (arm_FAOXC200180x)
   CoA + eicosanoyl-CoA + H2O + NAD+ + O2 → pmet_FAOXC200180x  (peroxisome)
   Genes: (ACAA1 and HSD17B4 and ACOX1) or (ACAA1 and EHHADH and ACOX1)

873. Beta Oxidation of Long Chain Fatty Acid (No1) (FAOXC200180xNo1)
   1.4172e-06 prot_Q15067 [extracellular] + 1.4172e-06 prot_P09110 [extracellular] + 1.4172e-06 prot_P51659 [extracellular] + pmet_FAOXC200180x [peroxisome] → acetyl-CoA [peroxisome] + H+ [peroxisome] + H2O2 [peroxisome] + NADH [peroxisome] + stearoyl-CoA [peroxisome]
   Genes: ACAA1 and HSD17B4 and ACOX1

874. Beta Oxidation of Long Chain Fatty Acid (arm) (arm_FAOXC180x)
   CoA + H2O + NAD+ + O2 + stearoyl-CoA → pmet_FAOXC180x  (peroxisome)
   Genes: (ACAA1 and HSD17B4 and ACOX1) or (ACAA1 and EHHADH and ACOX1)

875. Beta Oxidation of Long Chain Fatty Acid (No1) (FAOXC180xNo1)
   1.4172e-06 prot_Q15067 [extracellular] + 1.4172e-06 prot_P09110 [extracellular] + 1.4172e-06 prot_P51659 [extracellular] + pmet_FAOXC180x [peroxisome] → acetyl-CoA [peroxisome] + H+ [peroxisome] + H2O2 [peroxisome] + NADH [peroxisome] + palmitoyl-CoA [peroxisome]
   Genes: ACAA1 and HSD17B4 and ACOX1

876. Beta Oxidation of Long Chain Fatty Acid (No2) (FAOXC180xNo2)
   1.5288e-07 prot_Q08426 [extracellular] + 1.5288e-07 prot_Q15067 [extracellular] + 1.5288e-07 prot_P09110 [extracellular] + pmet_FAOXC180x [peroxisome] → acetyl-CoA [peroxisome] + H+ [peroxisome] + H2O2 [peroxisome] + NADH [peroxisome] + palmitoyl-CoA [peroxisome]
   Genes: ACAA1 and EHHADH and ACOX1

877. Beta Oxidation of Long Chain Fatty Acid (No2) (FAOXC200180xNo2)
   1.5288e-07 prot_Q08426 [extracellular] + 1.5288e-07 prot_Q15067 [extracellular] + 1.5288e-07 prot_P09110 [extracellular] + pmet_FAOXC200180x [peroxisome] → acetyl-CoA [peroxisome] + H+ [peroxisome] + H2O2 [peroxisome] + NADH [peroxisome] + stearoyl-CoA [peroxisome]
   Genes: ACAA1 and EHHADH and ACOX1

878. Beta Oxidation of Long Chain Fatty Acid (No2) (FAOXC240200xNo2)
   3.0575e-07 prot_Q08426 [extracellular] + 3.0575e-07 prot_Q15067 [extracellular] + 3.0575e-07 prot_P09110 [extracellular] + pmet_FAOXC240200x [peroxisome] → 2 acetyl-CoA [peroxisome] + eicosanoyl-CoA [peroxisome] + 2 H+ [peroxisome] + 2 H2O2 [peroxisome] + 2 NADH [peroxisome]
   Genes: ACAA1 and EHHADH and ACOX1

879. Fatty Acid Beta Oxidation (C24->C22), Peroxisomal (No1) (FAOXC24C22xNo1)
   CoA [peroxisome] + H2O [peroxisome] + NAD+ [peroxisome] + O2 [peroxisome] + tetracosanoyl-CoA [peroxisome] + 1.5288e-07 prot_Q08426 [extracellular] + 1.5288e-07 prot_Q15067 [extracellular] + 1.5288e-07 prot_P09110 [extracellular] + 1.5288e-07 prot_P51659 [extracellular] → acetyl-CoA [peroxisome] + docosanoyl-CoA [peroxisome] + H+ [peroxisome] + H2O2 [peroxisome] + NADH [peroxisome]
   Genes: ACAA1 and EHHADH and HSD17B4 and ACOX1

880. Fatty Acid Beta Oxidation (C22->C20), Peroxisomal (No1) (FAOXC22C20xNo1)
   CoA [peroxisome] + docosanoyl-CoA [peroxisome] + H2O [peroxisome] + NAD+ [peroxisome] + O2 [peroxisome] + 1.5288e-07 prot_Q08426 [extracellular] + 1.5288e-07 prot_Q15067 [extracellular] + 1.5288e-07 prot_P09110 [extracellular] + 1.5288e-07 prot_P51659 [extracellular] → acetyl-CoA [peroxisome] + eicosanoyl-CoA [peroxisome] + H+ [peroxisome] + H2O2 [peroxisome] + NADH [peroxisome]
   Genes: ACAA1 and EHHADH and HSD17B4 and ACOX1

881. Beta Oxidation of Long Chain Fatty Acid (No2) (FAOXC260240xNo2)
   1.5288e-07 prot_Q08426 [extracellular] + 1.5288e-07 prot_Q15067 [extracellular] + 1.5288e-07 prot_P09110 [extracellular] + pmet_FAOXC260240x [peroxisome] → acetyl-CoA [peroxisome] + H+ [peroxisome] + H2O2 [peroxisome] + NADH [peroxisome] + tetracosanoyl-CoA [peroxisome]
   Genes: ACAA1 and EHHADH and ACOX1

882. Lecithin-Cholesterol Acyltransferase (No1) (LCAT1eNo1)
   cholesterol + PC-LD pool + 3.3102e-06 prot_P04180 → cholesterol-ester pool + 2-lysolecithin pool  (extracellular)
   Genes: LCAT

883. Long-Chain-Fatty-Acid---Coa Ligase (arm) (arm_r1251)
   ATP + CoA + palmitolate → pmet_r1251  (endoplasmic reticulum)
   Genes: ACSL4 or ACSL3 or ACSBG2 or SLC27A2 or ACSL1 or ACSL6 or ACSL5

884. Long-Chain-Fatty-Acid---Coa Ligase (No1) (r1251No1)
   0.0095785 prot_O60488 [extracellular] + pmet_r1251 [endoplasmic reticulum] → AMP [endoplasmic reticulum] + PPi [endoplasmic reticulum] + (2E)-hexadecenoyl-CoA [endoplasmic reticulum]
   Genes: ACSL4

885. Long-Chain-Fatty-Acid---Coa Ligase (No2) (r1251No2)
   0.0095785 prot_O95573 [extracellular] + pmet_r1251 [endoplasmic reticulum] → AMP [endoplasmic reticulum] + PPi [endoplasmic reticulum] + (2E)-hexadecenoyl-CoA [endoplasmic reticulum]
   Genes: ACSL3

886. Long-Chain-Fatty-Acid---Coa Ligase (No3) (r1251No3)
   0.0095785 prot_Q5FVE4 [extracellular] + pmet_r1251 [endoplasmic reticulum] → AMP [endoplasmic reticulum] + PPi [endoplasmic reticulum] + (2E)-hexadecenoyl-CoA [endoplasmic reticulum]
   Genes: ACSBG2

887. Long-Chain-Fatty-Acid---Coa Ligase (No4) (r1251No4)
   0.0095785 prot_O14975 [extracellular] + pmet_r1251 [endoplasmic reticulum] → AMP [endoplasmic reticulum] + PPi [endoplasmic reticulum] + (2E)-hexadecenoyl-CoA [endoplasmic reticulum]
   Genes: SLC27A2

888. Long-Chain-Fatty-Acid---Coa Ligase (No5) (r1251No5)
   0.0095785 prot_P33121 [extracellular] + pmet_r1251 [endoplasmic reticulum] → AMP [endoplasmic reticulum] + PPi [endoplasmic reticulum] + (2E)-hexadecenoyl-CoA [endoplasmic reticulum]
   Genes: ACSL1

889. Long-Chain-Fatty-Acid---Coa Ligase (No6) (r1251No6)
   0.0095785 prot_Q9UKU0 [extracellular] + pmet_r1251 [endoplasmic reticulum] → AMP [endoplasmic reticulum] + PPi [endoplasmic reticulum] + (2E)-hexadecenoyl-CoA [endoplasmic reticulum]
   Genes: ACSL6

890. Long-Chain-Fatty-Acid---Coa Ligase (No7) (r1251No7)
   0.0095785 prot_Q9ULC5 [extracellular] + pmet_r1251 [endoplasmic reticulum] → AMP [endoplasmic reticulum] + PPi [endoplasmic reticulum] + (2E)-hexadecenoyl-CoA [endoplasmic reticulum]
   Genes: ACSL5

891. Long-Chain-Fatty-Acid---Coa Ligase (arm) (arm_r1253)
   ATP + CoA + 8 H+ + stearidonic acid → pmet_r1253  (endoplasmic reticulum)
   Genes: ACSL4 or ACSL3 or ACSBG2 or SLC27A2 or ACSL1 or ACSL6 or ACSL5

892. Long-Chain-Fatty-Acid---Coa Ligase (No1) (r1253No1)
   0.0095785 prot_O60488 [extracellular] + pmet_r1253 [endoplasmic reticulum] → AMP [endoplasmic reticulum] + PPi [endoplasmic reticulum] + stearoyl-CoA [endoplasmic reticulum]
   Genes: ACSL4

893. Long-Chain-Fatty-Acid---Coa Ligase (No2) (r1253No2)
   0.0095785 prot_O95573 [extracellular] + pmet_r1253 [endoplasmic reticulum] → AMP [endoplasmic reticulum] + PPi [endoplasmic reticulum] + stearoyl-CoA [endoplasmic reticulum]
   Genes: ACSL3

894. Long-Chain-Fatty-Acid---Coa Ligase (No3) (r1253No3)
   0.0095785 prot_Q5FVE4 [extracellular] + pmet_r1253 [endoplasmic reticulum] → AMP [endoplasmic reticulum] + PPi [endoplasmic reticulum] + stearoyl-CoA [endoplasmic reticulum]
   Genes: ACSBG2

895. Long-Chain-Fatty-Acid---Coa Ligase (No4) (r1253No4)
   0.0095785 prot_O14975 [extracellular] + pmet_r1253 [endoplasmic reticulum] → AMP [endoplasmic reticulum] + PPi [endoplasmic reticulum] + stearoyl-CoA [endoplasmic reticulum]
   Genes: SLC27A2

896. Long-Chain-Fatty-Acid---Coa Ligase (No5) (r1253No5)
   0.0095785 prot_P33121 [extracellular] + pmet_r1253 [endoplasmic reticulum] → AMP [endoplasmic reticulum] + PPi [endoplasmic reticulum] + stearoyl-CoA [endoplasmic reticulum]
   Genes: ACSL1

897. Long-Chain-Fatty-Acid---Coa Ligase (No6) (r1253No6)
   0.0095785 prot_Q9UKU0 [extracellular] + pmet_r1253 [endoplasmic reticulum] → AMP [endoplasmic reticulum] + PPi [endoplasmic reticulum] + stearoyl-CoA [endoplasmic reticulum]
   Genes: ACSL6

898. Long-Chain-Fatty-Acid---Coa Ligase (No7) (r1253No7)
   0.0095785 prot_Q9ULC5 [extracellular] + pmet_r1253 [endoplasmic reticulum] → AMP [endoplasmic reticulum] + PPi [endoplasmic reticulum] + stearoyl-CoA [endoplasmic reticulum]
   Genes: ACSL5

899. Long-Chain-Fatty-Acid---Coa Ligase (arm) (arm_r1259)
   ATP + CoA + linolenate → pmet_r1259  (endoplasmic reticulum)
   Genes: ACSL4 or ACSL3 or ACSBG2 or SLC27A2 or ACSL1 or ACSL6 or ACSL5

900. Long-Chain-Fatty-Acid---Coa Ligase (No1) (r1259No1)
   0.0095785 prot_O60488 [extracellular] + pmet_r1259 [endoplasmic reticulum] → AMP [endoplasmic reticulum] + gamma-linolenoyl-CoA [endoplasmic reticulum] + PPi [endoplasmic reticulum]
   Genes: ACSL4

901. RE3103R (arm) (arm_RE3103R)
   gamma-linolenoyl-CoA + H+ + malonyl-CoA → pmet_RE3103R  (endoplasmic reticulum)
   Genes: ELOVL5 or ELOVL1 or ELOVL6 or ELOVL2

902. RE3103R (No1) (RE3103RNo1)
   0.00010288 prot_Q9NYP7 [extracellular] + pmet_RE3103R [endoplasmic reticulum] → CO2 [endoplasmic reticulum] + CoA [endoplasmic reticulum] + 3-oxo-dihomo-gamma-linolenoyl-CoA [endoplasmic reticulum]
   Genes: ELOVL5

903. RE3103R (No2) (RE3103RNo2)
   0.00010288 prot_Q9BW60 [extracellular] + pmet_RE3103R [endoplasmic reticulum] → CO2 [endoplasmic reticulum] + CoA [endoplasmic reticulum] + 3-oxo-dihomo-gamma-linolenoyl-CoA [endoplasmic reticulum]
   Genes: ELOVL1

904. RE3103R (No3) (RE3103RNo3)
   0.00010288 prot_Q9H5J4 [extracellular] + pmet_RE3103R [endoplasmic reticulum] → CO2 [endoplasmic reticulum] + CoA [endoplasmic reticulum] + 3-oxo-dihomo-gamma-linolenoyl-CoA [endoplasmic reticulum]
   Genes: ELOVL6

905. RE3103R (No4) (RE3103RNo4)
   0.00010288 prot_Q9NXB9 [extracellular] + pmet_RE3103R [endoplasmic reticulum] → CO2 [endoplasmic reticulum] + CoA [endoplasmic reticulum] + 3-oxo-dihomo-gamma-linolenoyl-CoA [endoplasmic reticulum]
   Genes: ELOVL2

906. Long-Chain-Fatty-Acid---Coa Ligase (No2) (r1259No2)
   0.0095785 prot_O95573 [extracellular] + pmet_r1259 [endoplasmic reticulum] → AMP [endoplasmic reticulum] + gamma-linolenoyl-CoA [endoplasmic reticulum] + PPi [endoplasmic reticulum]
   Genes: ACSL3

907. Long-Chain-Fatty-Acid---Coa Ligase (No3) (r1259No3)
   0.0095785 prot_Q5FVE4 [extracellular] + pmet_r1259 [endoplasmic reticulum] → AMP [endoplasmic reticulum] + gamma-linolenoyl-CoA [endoplasmic reticulum] + PPi [endoplasmic reticulum]
   Genes: ACSBG2

908. Long-Chain-Fatty-Acid---Coa Ligase (No4) (r1259No4)
   0.0095785 prot_O14975 [extracellular] + pmet_r1259 [endoplasmic reticulum] → AMP [endoplasmic reticulum] + gamma-linolenoyl-CoA [endoplasmic reticulum] + PPi [endoplasmic reticulum]
   Genes: SLC27A2

909. Long-Chain-Fatty-Acid---Coa Ligase (No5) (r1259No5)
   0.0095785 prot_P33121 [extracellular] + pmet_r1259 [endoplasmic reticulum] → AMP [endoplasmic reticulum] + gamma-linolenoyl-CoA [endoplasmic reticulum] + PPi [endoplasmic reticulum]
   Genes: ACSL1

910. Long-Chain-Fatty-Acid---Coa Ligase (No6) (r1259No6)
   0.0095785 prot_Q9UKU0 [extracellular] + pmet_r1259 [endoplasmic reticulum] → AMP [endoplasmic reticulum] + gamma-linolenoyl-CoA [endoplasmic reticulum] + PPi [endoplasmic reticulum]
   Genes: ACSL6

911. Long-Chain-Fatty-Acid---Coa Ligase (No7) (r1259No7)
   0.0095785 prot_Q9ULC5 [extracellular] + pmet_r1259 [endoplasmic reticulum] → AMP [endoplasmic reticulum] + gamma-linolenoyl-CoA [endoplasmic reticulum] + PPi [endoplasmic reticulum]
   Genes: ACSL5

912. Long-Chain-Acyl Coenzyme A Dehydrogenase (arm) (arm_r1481)
   3-oxooleoyl-CoA + CoA → pmet_r1481  (mitochondria)
   Genes: (HADHB and ACAA2) or (ACAA1 and HADHB)

913. Long-Chain-Acyl Coenzyme A Dehydrogenase (No1) (r1481No1)
   1.8769e-05 prot_P42765 [extracellular] + 1.8769e-05 prot_P55084 [extracellular] + pmet_r1481 [mitochondria] → acetyl-CoA [mitochondria] + palmitoleoyl-CoA [mitochondria]
   Genes: HADHB and ACAA2

914. Long-Chain-Acyl Coenzyme A Dehydrogenase (No2) (r1481No2)
   1.8769e-05 prot_P55084 [extracellular] + 1.8769e-05 prot_P09110 [extracellular] + pmet_r1481 [mitochondria] → acetyl-CoA [mitochondria] + palmitoleoyl-CoA [mitochondria]
   Genes: ACAA1 and HADHB

915. Long-Chain-Fatty-Acid- Coenzyme A Ligase (arm) (arm_RE2912M)
   ATP + CoA + palmitolate → pmet_RE2912M  (mitochondria)
   Genes: ACSL4 or ACSL3 or ACSL1 or ACSL6 or ACSL5

916. Long-Chain-Fatty-Acid- Coenzyme A Ligase (No1) (RE2912MNo1)
   0.0095785 prot_O60488 [extracellular] + pmet_RE2912M [mitochondria] → AMP [mitochondria] + palmitoleoyl-CoA [mitochondria] + PPi [mitochondria]
   Genes: ACSL4

917. Long-Chain-Fatty-Acid- Coenzyme A Ligase (No2) (RE2912MNo2)
   0.0095785 prot_O95573 [extracellular] + pmet_RE2912M [mitochondria] → AMP [mitochondria] + palmitoleoyl-CoA [mitochondria] + PPi [mitochondria]
   Genes: ACSL3

918. Long-Chain-Fatty-Acid- Coenzyme A Ligase (No3) (RE2912MNo3)
   0.0095785 prot_P33121 [extracellular] + pmet_RE2912M [mitochondria] → AMP [mitochondria] + palmitoleoyl-CoA [mitochondria] + PPi [mitochondria]
   Genes: ACSL1

919. Long-Chain-Fatty-Acid- Coenzyme A Ligase (No4) (RE2912MNo4)
   0.0095785 prot_Q9UKU0 [extracellular] + pmet_RE2912M [mitochondria] → AMP [mitochondria] + palmitoleoyl-CoA [mitochondria] + PPi [mitochondria]
   Genes: ACSL6

920. Long-Chain-Fatty-Acid- Coenzyme A Ligase (No5) (RE2912MNo5)
   0.0095785 prot_Q9ULC5 [extracellular] + pmet_RE2912M [mitochondria] → AMP [mitochondria] + palmitoleoyl-CoA [mitochondria] + PPi [mitochondria]
   Genes: ACSL5

921. Long-Chain-Fatty-Acid- Coenzyme A Ligase (arm) (arm_RE2912X)
   ATP + CoA + palmitolate → pmet_RE2912X  (peroxisome)
   Genes: ACSL4 or ACSL3 or SLC27A2 or ACSL1 or ACSL6 or ACSL5

922. Long-Chain-Fatty-Acid- Coenzyme A Ligase (No1) (RE2912XNo1)
   0.0095785 prot_O60488 [extracellular] + pmet_RE2912X [peroxisome] → AMP [peroxisome] + palmitoleoyl-CoA [peroxisome] + PPi [peroxisome]
   Genes: ACSL4

923. RE2913X (arm) (arm_RE2913X)
   FAD + palmitoleoyl-CoA → pmet_RE2913X  (peroxisome)
   Genes: ACOX3 or ACOX1

924. RE2913X (No1) (RE2913XNo1)
   12.8601 prot_O15254 [extracellular] + pmet_RE2913X [peroxisome] → FADH2 [peroxisome] + trans,cis-hexadeca-2,9-dienoyl-CoA [peroxisome]
   Genes: ACOX3

925. RE2913X (reversible) (arm) (arm_RE2913X_REV)
   FADH2 + trans,cis-hexadeca-2,9-dienoyl-CoA → pmet_RE2913X_REV  (peroxisome)
   Genes: ACOX3 or ACOX1

926. RE2913X (reversible) (No1) (RE2913X_REVNo1)
   12.8601 prot_O15254 [extracellular] + pmet_RE2913X_REV [peroxisome] → FAD [peroxisome] + palmitoleoyl-CoA [peroxisome]
   Genes: ACOX3

927. RE2913X (reversible) (No2) (RE2913X_REVNo2)
   12.8601 prot_Q15067 [extracellular] + pmet_RE2913X_REV [peroxisome] → FAD [peroxisome] + palmitoleoyl-CoA [peroxisome]
   Genes: ACOX1

928. RE2913X (No2) (RE2913XNo2)
   12.8601 prot_Q15067 [extracellular] + pmet_RE2913X [peroxisome] → FADH2 [peroxisome] + trans,cis-hexadeca-2,9-dienoyl-CoA [peroxisome]
   Genes: ACOX1

929. Long-Chain-Fatty-Acid- Coenzyme A Ligase (No2) (RE2912XNo2)
   0.0095785 prot_O95573 [extracellular] + pmet_RE2912X [peroxisome] → AMP [peroxisome] + palmitoleoyl-CoA [peroxisome] + PPi [peroxisome]
   Genes: ACSL3

930. Long-Chain-Fatty-Acid- Coenzyme A Ligase (No3) (RE2912XNo3)
   0.0095785 prot_O14975 [extracellular] + pmet_RE2912X [peroxisome] → AMP [peroxisome] + palmitoleoyl-CoA [peroxisome] + PPi [peroxisome]
   Genes: SLC27A2

931. Long-Chain-Fatty-Acid- Coenzyme A Ligase (No4) (RE2912XNo4)
   0.0095785 prot_P33121 [extracellular] + pmet_RE2912X [peroxisome] → AMP [peroxisome] + palmitoleoyl-CoA [peroxisome] + PPi [peroxisome]
   Genes: ACSL1

932. Long-Chain-Fatty-Acid- Coenzyme A Ligase (No5) (RE2912XNo5)
   0.0095785 prot_Q9UKU0 [extracellular] + pmet_RE2912X [peroxisome] → AMP [peroxisome] + palmitoleoyl-CoA [peroxisome] + PPi [peroxisome]
   Genes: ACSL6

933. Long-Chain-Fatty-Acid- Coenzyme A Ligase (No6) (RE2912XNo6)
   0.0095785 prot_Q9ULC5 [extracellular] + pmet_RE2912X [peroxisome] → AMP [peroxisome] + palmitoleoyl-CoA [peroxisome] + PPi [peroxisome]
   Genes: ACSL5

934. Acyl Coenzyme A Oxidase (No1) (RE2998MNo1)
   cis,cis-myristo-5,8-dienoyl-CoA [mitochondria] + O2 [mitochondria] + 12.8601 prot_Q15067 [extracellular] → H2O2 [mitochondria] + trans-2-cis,cis-5,8-tetradecatrienoyl-CoA [mitochondria]
   Genes: ACOX1

935. RE3110R (arm) (arm_RE3110R)
   (6Z,9Z,12Z,15Z)-octadecatetraenoyl-CoA + H+ + malonyl-CoA → pmet_RE3110R  (endoplasmic reticulum)
   Genes: ELOVL5 or ELOVL1 or ELOVL6 or ELOVL2

936. RE3110R (No1) (RE3110RNo1)
   0.00010288 prot_Q9NYP7 [extracellular] + pmet_RE3110R [endoplasmic reticulum] → CO2 [endoplasmic reticulum] + CoA [endoplasmic reticulum] + 3-keto-eicosa-8,11,14,17-all-cis-tetraenoyl-CoA [endoplasmic reticulum]
   Genes: ELOVL5

937. RE3112R (No1) (RE3112RNo1)
   H+ [endoplasmic reticulum] + NADPH [endoplasmic reticulum] + 3-keto-eicosa-8,11,14,17-all-cis-tetraenoyl-CoA [endoplasmic reticulum] + 3.8052e-06 prot_Q9BW60 [extracellular] → NADP+ [endoplasmic reticulum] + 3(S)-hydroxy-all-cis-8,11,14,17-eicosatetraenoyl-CoA [endoplasmic reticulum]
   Genes: ELOVL1

938. RE3113R (No1) (RE3113RNo1)
   3(S)-hydroxy-all-cis-8,11,14,17-eicosatetraenoyl-CoA [endoplasmic reticulum] + 1.4172e-07 prot_Q9BW60 [extracellular] → H2O [endoplasmic reticulum] + eicosa-(2E,8Z,11Z,14Z,17Z)-pentaenoyl-CoA [endoplasmic reticulum]
   Genes: ELOVL1

939. RE3106R (No1) (RE3106RNo1)
   H+ [endoplasmic reticulum] + NADPH [endoplasmic reticulum] + eicosa-(2E,8Z,11Z,14Z,17Z)-pentaenoyl-CoA [endoplasmic reticulum] + 3.8052e-06 prot_Q9BW60 [extracellular] → (8Z,11Z,14Z,17Z)-eicosatetraenoyl-CoA [endoplasmic reticulum] + NADP+ [endoplasmic reticulum]
   Genes: ELOVL1

940. RE3170R (arm) (arm_RE3170R)
   (8Z,11Z,14Z,17Z)-eicosatetraenoyl-CoA + H+ + malonyl-CoA → pmet_RE3170R  (endoplasmic reticulum)
   Genes: ELOVL5 or ELOVL1 or ELOVL6 or ELOVL2

941. RE3170R (No1) (RE3170RNo1)
   0.00010288 prot_Q9NYP7 [extracellular] + pmet_RE3170R [endoplasmic reticulum] → CO2 [endoplasmic reticulum] + CoA [endoplasmic reticulum] + 3-oxo-docosa-10,13,16,19-all-cis-tetraenoyl-CoA [endoplasmic reticulum]
   Genes: ELOVL5

942. RE3171R (No1) (RE3171RNo1)
   H+ [endoplasmic reticulum] + NADPH [endoplasmic reticulum] + 3-oxo-docosa-10,13,16,19-all-cis-tetraenoyl-CoA [endoplasmic reticulum] + 3.8052e-06 prot_Q9BW60 [extracellular] → NADP+ [endoplasmic reticulum] + 3(S)-hydroxy-docosa-10,13,16,19-all-cis-tetraenoyl-CoA [endoplasmic reticulum]
   Genes: ELOVL1

943. RE3172R (No1) (RE3172RNo1)
   3(S)-hydroxy-docosa-10,13,16,19-all-cis-tetraenoyl-CoA [endoplasmic reticulum] + 1.4172e-07 prot_Q9BW60 [extracellular] → H2O [endoplasmic reticulum] + trans,cis,cis,cis,cis-2,10,13,16,19-docosapentaenoyl-CoA [endoplasmic reticulum]
   Genes: ELOVL1

944. RE3169R (No1) (RE3169RNo1)
   H+ [endoplasmic reticulum] + NADPH [endoplasmic reticulum] + trans,cis,cis,cis,cis-2,10,13,16,19-docosapentaenoyl-CoA [endoplasmic reticulum] + 3.8052e-06 prot_Q9BW60 [extracellular] → 10,13,16,19-docosatetraenoyl-CoA [endoplasmic reticulum] + NADP+ [endoplasmic reticulum]
   Genes: ELOVL1

945. RE3174R (arm) (arm_RE3174R)
   10,13,16,19-docosatetraenoyl-CoA + H+ + malonyl-CoA → pmet_RE3174R  (endoplasmic reticulum)
   Genes: ELOVL5 or ELOVL1 or ELOVL6 or ELOVL2

946. RE3174R (No1) (RE3174RNo1)
   0.00010288 prot_Q9NYP7 [extracellular] + pmet_RE3174R [endoplasmic reticulum] → CO2 [endoplasmic reticulum] + CoA [endoplasmic reticulum] + 3-oxo-tetracosa-12,15,18,21-all-cis-tetraenoyl-CoA [endoplasmic reticulum]
   Genes: ELOVL5

947. RE3175R (No1) (RE3175RNo1)
   H+ [endoplasmic reticulum] + NADPH [endoplasmic reticulum] + 3-oxo-tetracosa-12,15,18,21-all-cis-tetraenoyl-CoA [endoplasmic reticulum] + 3.8052e-06 prot_Q9BW60 [extracellular] → NADP+ [endoplasmic reticulum] + 3(S)-hydroxy-tetracosa-12,15,18,21-all-cis-tetraenoyl-CoA [endoplasmic reticulum]
   Genes: ELOVL1

948. RE3155R (No1) (RE3155RNo1)
   3(S)-hydroxy-tetracosa-12,15,18,21-all-cis-tetraenoyl-CoA [endoplasmic reticulum] + 1.4172e-07 prot_Q9BW60 [extracellular] → H2O [endoplasmic reticulum] + 2-trans-9,12,15,18-all-cis-tetracosapentaenoyl-CoA [endoplasmic reticulum]
   Genes: ELOVL1

949. RE3150R (No1) (RE3150RNo1)
   H+ [endoplasmic reticulum] + NADPH [endoplasmic reticulum] + 2-trans-9,12,15,18-all-cis-tetracosapentaenoyl-CoA [endoplasmic reticulum] + 3.8052e-06 prot_Q9BW60 [extracellular] → NADP+ [endoplasmic reticulum] + Tetracosa-9,12,15,18-All-Cis-Tetraenoyl Coenzyme A [endoplasmic reticulum]
   Genes: ELOVL1

950. RE3150R (reversible) (No1) (RE3150R_REVNo1)
   NADP+ [endoplasmic reticulum] + Tetracosa-9,12,15,18-All-Cis-Tetraenoyl Coenzyme A [endoplasmic reticulum] + 1.4172e-07 prot_Q9BW60 [extracellular] → H+ [endoplasmic reticulum] + NADPH [endoplasmic reticulum] + 2-trans-9,12,15,18-all-cis-tetracosapentaenoyl-CoA [endoplasmic reticulum]
   Genes: ELOVL1

951. RE3155R (reversible) (No1) (RE3155R_REVNo1)
   H2O [endoplasmic reticulum] + 2-trans-9,12,15,18-all-cis-tetracosapentaenoyl-CoA [endoplasmic reticulum] + 1.4172e-07 prot_Q9BW60 [extracellular] → 3(S)-hydroxy-tetracosa-12,15,18,21-all-cis-tetraenoyl-CoA [endoplasmic reticulum]
   Genes: ELOVL1

952. RE3176R (No1) (RE3176RNo1)
   3(S)-hydroxy-tetracosa-12,15,18,21-all-cis-tetraenoyl-CoA [endoplasmic reticulum] + 1.4172e-07 prot_Q9BW60 [extracellular] → H2O [endoplasmic reticulum] + trans,cis,cis,cis,cis-2,12,15,18,21-tetracosapentaenoyl-CoA [endoplasmic reticulum]
   Genes: ELOVL1

953. RE3173R (No1) (RE3173RNo1)
   H+ [endoplasmic reticulum] + NADPH [endoplasmic reticulum] + trans,cis,cis,cis,cis-2,12,15,18,21-tetracosapentaenoyl-CoA [endoplasmic reticulum] + 3.8052e-06 prot_Q9BW60 [extracellular] → 12,15,18,21-tetracosatetraenoyl-CoA [endoplasmic reticulum] + NADP+ [endoplasmic reticulum]
   Genes: ELOVL1

954. RE3173R (reversible) (No1) (RE3173R_REVNo1)
   12,15,18,21-tetracosatetraenoyl-CoA [endoplasmic reticulum] + NADP+ [endoplasmic reticulum] + 1.4172e-07 prot_Q9BW60 [extracellular] → H+ [endoplasmic reticulum] + NADPH [endoplasmic reticulum] + trans,cis,cis,cis,cis-2,12,15,18,21-tetracosapentaenoyl-CoA [endoplasmic reticulum]
   Genes: ELOVL1

955. RE3176R (reversible) (No1) (RE3176R_REVNo1)
   H2O [endoplasmic reticulum] + trans,cis,cis,cis,cis-2,12,15,18,21-tetracosapentaenoyl-CoA [endoplasmic reticulum] + 1.4172e-07 prot_Q9BW60 [extracellular] → 3(S)-hydroxy-tetracosa-12,15,18,21-all-cis-tetraenoyl-CoA [endoplasmic reticulum]
   Genes: ELOVL1

956. RE3154R (reversible) (No1) (RE3154R_REVNo1)
   NADP+ [endoplasmic reticulum] + 3(S)-hydroxy-tetracosa-12,15,18,21-all-cis-tetraenoyl-CoA [endoplasmic reticulum] + 1.4172e-07 prot_Q9BW60 [extracellular] → H+ [endoplasmic reticulum] + NADPH [endoplasmic reticulum] + 3-oxo-tetracosa-9,12,15,18-all-cis-tetraenoyl-CoA [endoplasmic reticulum]
   Genes: ELOVL1

957. RE3154R (No1) (RE3154RNo1)
   H+ [endoplasmic reticulum] + NADPH [endoplasmic reticulum] + 3-oxo-tetracosa-9,12,15,18-all-cis-tetraenoyl-CoA [endoplasmic reticulum] + 3.8052e-06 prot_Q9BW60 [extracellular] → NADP+ [endoplasmic reticulum] + 3(S)-hydroxy-tetracosa-12,15,18,21-all-cis-tetraenoyl-CoA [endoplasmic reticulum]
   Genes: ELOVL1

958. RE3175R (reversible) (No1) (RE3175R_REVNo1)
   NADP+ [endoplasmic reticulum] + 3(S)-hydroxy-tetracosa-12,15,18,21-all-cis-tetraenoyl-CoA [endoplasmic reticulum] + 1.4172e-07 prot_Q9BW60 [extracellular] → H+ [endoplasmic reticulum] + NADPH [endoplasmic reticulum] + 3-oxo-tetracosa-12,15,18,21-all-cis-tetraenoyl-CoA [endoplasmic reticulum]
   Genes: ELOVL1

959. RE3174R (No2) (RE3174RNo2)
   0.00010288 prot_Q9BW60 [extracellular] + pmet_RE3174R [endoplasmic reticulum] → CO2 [endoplasmic reticulum] + CoA [endoplasmic reticulum] + 3-oxo-tetracosa-12,15,18,21-all-cis-tetraenoyl-CoA [endoplasmic reticulum]
   Genes: ELOVL1

960. RE3174R (No3) (RE3174RNo3)
   0.00010288 prot_Q9H5J4 [extracellular] + pmet_RE3174R [endoplasmic reticulum] → CO2 [endoplasmic reticulum] + CoA [endoplasmic reticulum] + 3-oxo-tetracosa-12,15,18,21-all-cis-tetraenoyl-CoA [endoplasmic reticulum]
   Genes: ELOVL6